Achromobacter xylosoxidans GCA_001810925.1 (cristalzucsd/Achromobacter_xylosoxidans): Murein Recycling
Organism: Achromobacter xylosoxidans
32 reactions and 23 genes.
The model file names no subsystems; reactions are grouped by the subsystem or pathway that their identifiers have in BiGG, VMH, KEGG or MetaCyc, so a group may be only a fragment of its pathway.

reaction | equation | compartment | EC | gene rule | PMID
MDDEP3pp: Murein D,D-endopeptidase (murein5px4p) (periplasm) | H2O + Two disacharide linked murein units, pentapeptide crosslinked tetrapeptide (A2pm->D-ala) (middle of chain) → Two linked disacharide pentapeptide and tetrapeptide murein units (uncrosslinked, middle of chain) | periplasm | - | G_OFL41463__46__1 or G_OFL37112__46__1 or G_OFL32687__46__1 or G_OFL40658__46__1 | -
MDDEP4pp: Murein D,D-endopeptidase (murein4px4px4p) (periplasm) | H2O + Three disacharide linked murein units (tetrapeptide crosslinked tetrapeptide (A2pm->D-ala) & tetrapeptide corsslinked tetrapeptide (A2pm->D-ala)) (middle of chain) → Three disacharide linked murein units (tetrapeptide crosslinked tetrapeptide (A2pm->D-ala), one uncrosslinked tetrapaptide) (middle of chain) | periplasm | - | G_OFL41463__46__1 or G_OFL37112__46__1 or G_OFL32687__46__1 or G_OFL40658__46__1 | -
MLTGY4pp: Murein lytic transglycosylase (murein4px4p4p) (periplasm) | Three disacharide linked murein units (tetrapeptide crosslinked tetrapeptide (A2pm->D-ala), one uncrosslinked tetrapaptide) (middle of chain) → N-Acetyl-D-glucosamine(anhydrous)N-Acetylmuramyl-tetrapeptide + Two disacharide linked murein units, tetrapeptide corsslinked tetrapeptide (A2pm->D-ala) (middle of chain) | periplasm | - | G_OFL39510__46__1 or G_OFL36080__46__1 or G_OFL32377__46__1 or G_OFL41647__46__1 | -
AGM4Pt2pp: GlcNAc-anhMurNAc tetrapeptide transport in via proton symport (periplasm) | H+ [periplasm] + N-Acetyl-D-glucosamine(anhydrous)N-Acetylmuramyl-tetrapeptide [periplasm] → H+ [cytoplasm] + N-Acetyl-D-glucosamine(anhydrous)N-Acetylmuramyl-tetrapeptide [cytoplasm] | several | - | G_OFL42119__46__1 | -
AGM4PCP: N-Acetyl-D-glucosamine(anhydrous)N-Acetylmuramyl-tetrapeptide L,D-carboxypeptidase | N-Acetyl-D-glucosamine(anhydrous)N-Acetylmuramyl-tetrapeptide + H2O → N-Acetyl-D-glucosamine(anhydrous)N-Acetylmuramyl-tripeptide + D-Alanine | cytoplasm | - | G_OFL36281__46__1 | -
AGM3PH: N-Acetyl-D-glucosamine(anhydrous)N-Acetylmuramyl-tripeptide beta -1,4-N-acetylglucosaminidase | N-Acetyl-D-glucosamine(anhydrous)N-Acetylmuramyl-tripeptide + H2O → 1,6-anhydrous-N-Acetylmuramyl-tripeptide + N-Acetyl-D-glucosamine | cytoplasm | - | G_OFL39280__46__1 | -
AM3PA: Anhydrous-N-Acetylmuramyl-tripeptide amidase | 1,6-anhydrous-N-Acetylmuramyl-tripeptide + H2O → 1,6-anhydrous-N-Acetylmuramate + L-alanine-D-glutamate-meso-2,6-diaminoheptanedioate | cytoplasm | - | G_OFL42919__46__1 | -
UM3PL: UDP-N-acetylmuramate:L-alanyl-gamma-D-glutamyl-meso-diaminopimelate ligase | UDP-N-acetylmuramate + ATP + L-alanine-D-glutamate-meso-2,6-diaminoheptanedioate → H+ + ADP + Phosphate + UDP-N-acetylmuramoyl-L-alanyl-D-gamma-glutamyl-meso-2,6-diaminopimelate | cytoplasm | - | G_OFL39724__46__1 | -
LADGMDH: L-alanyl-gamma-D-glutamyl-meso-diaminopimelate hydrolase | H2O + L-alanine-D-glutamate-meso-2,6-diaminoheptanedioate → Meso-2,6-Diaminoheptanedioate + L-alanine-D-glutamate | cytoplasm | - | G_OFL40805__46__1 | -
ANHMK: 1,6-anhydrous-N-Acetylmuramate kinase | ATP + H2O + 1,6-anhydrous-N-Acetylmuramate → H+ + N-acetylmuramate 6-phosphate + ADP | cytoplasm | - | G_OFL39402__46__1 | -
AGM3PA: N-Acetyl-D-glucosamine(anhydrous)N-Acetylmuramyl-tripeptide amidase | N-Acetyl-D-glucosamine(anhydrous)N-Acetylmuramyl-tripeptide + H2O → N-Acetyl-D-glucosamine(anhydrous)N-Acetylmuramic acid + L-alanine-D-glutamate-meso-2,6-diaminoheptanedioate | cytoplasm | - | G_OFL42919__46__1 | -
AGMH: N-Acetyl-D-glucosamine(anhydrous)N-Acetylmuramyl beta -1,4-N-acetylglucosaminidase | N-Acetyl-D-glucosamine(anhydrous)N-Acetylmuramic acid + H2O → N-Acetyl-D-glucosamine + 1,6-anhydrous-N-Acetylmuramate | cytoplasm | - | G_OFL39280__46__1 | -
AGM4PH: N-Acetyl-D-glucosamine(anhydrous)N-Acetylmuramyl-tetrapeptide beta -1,4-N-acetylglucosaminidase | N-Acetyl-D-glucosamine(anhydrous)N-Acetylmuramyl-tetrapeptide + H2O → N-Acetyl-D-glucosamine + 1,6-anhydrous-N-Acetylmuramyl-tetrapeptide | cytoplasm | - | G_OFL39280__46__1 | -
AM4PCP: Anhydrous-N-Acetylmuramyl-tetrapeptide L,D-carboxypeptidase | 1,6-anhydrous-N-Acetylmuramyl-tetrapeptide + H2O → 1,6-anhydrous-N-Acetylmuramyl-tripeptide + D-Alanine | cytoplasm | - | G_OFL36281__46__1 | -
AM4PA: Anhydrous-N-Acetylmuramyl-tetrapeptide amidase | 1,6-anhydrous-N-Acetylmuramyl-tetrapeptide + H2O → L-alanine-D-glutamate-meso-2,6-diaminoheptanedioate-D-alanine + 1,6-anhydrous-N-Acetylmuramate | cytoplasm | - | G_OFL42919__46__1 | -
4PCP: Tetrapeptide L,D-carboxypeptidase | L-alanine-D-glutamate-meso-2,6-diaminoheptanedioate-D-alanine + H2O → D-Alanine + L-alanine-D-glutamate-meso-2,6-diaminoheptanedioate | cytoplasm | - | G_OFL36281__46__1 | -
UM4PL: UDP-N-acetylmuramate:L-alanyl-gamma-D-glutamyl-meso-diaminopimelate-D-alanine ligase | UDP-N-acetylmuramate + ATP + L-alanine-D-glutamate-meso-2,6-diaminoheptanedioate-D-alanine → H+ + ADP + Phosphate + UDP-N-acetylmuramoyl-L-alanyl-D-gamma-glutamyl-meso-2,6-diaminopimelate-D-alanine | cytoplasm | - | G_OFL39724__46__1 | -
UM4PCP: UDP-N-acetylmuramoyl-L-alanyl-D-gamma-glutamyl-meso-2,6-diaminopimelate-D-alanine L,D-carboxypeptidase | UDP-N-acetylmuramoyl-L-alanyl-D-gamma-glutamyl-meso-2,6-diaminopimelate-D-alanine + H2O → UDP-N-acetylmuramoyl-L-alanyl-D-gamma-glutamyl-meso-2,6-diaminopimelate + D-Alanine | cytoplasm | - | G_OFL36281__46__1 | -
AGM4PA: N-Acetyl-D-glucosamine(anhydrous)N-Acetylmuramyl-tetrapeptide amidase | N-Acetyl-D-glucosamine(anhydrous)N-Acetylmuramyl-tetrapeptide + H2O → L-alanine-D-glutamate-meso-2,6-diaminoheptanedioate-D-alanine + N-Acetyl-D-glucosamine(anhydrous)N-Acetylmuramic acid | cytoplasm | - | G_OFL42919__46__1 | -
AGM4PApp: N-Acetyl-D-glucosamine(anhydrous)N-Acetylmuramyl-tetrapeptide amidase (periplasm) | H2O + N-Acetyl-D-glucosamine(anhydrous)N-Acetylmuramyl-tetrapeptide → L-alanine-D-glutamate-meso-2,6-diaminoheptanedioate-D-alanine + N-Acetyl-D-glucosamine(anhydrous)N-Acetylmuramic acid | periplasm | - | G_OFL45506__46__1 or G_OFL32651__46__1 or G_OFL37910__46__1 | -
4PCPpp: Tetrapeptide L,D-carboxypeptidase (periplasm) | H2O + L-alanine-D-glutamate-meso-2,6-diaminoheptanedioate-D-alanine → L-alanine-D-glutamate-meso-2,6-diaminoheptanedioate + D-Alanine | periplasm | - | G_OFL32687__46__1 | -
3PEPTabcpp: Tripeptide (LalaDgluMdap) transport via ABC system (periplasm) | L-alanine-D-glutamate-meso-2,6-diaminoheptanedioate [periplasm] + ATP [cytoplasm] + H2O [cytoplasm] → H+ [cytoplasm] + ADP [cytoplasm] + Phosphate [cytoplasm] + L-alanine-D-glutamate-meso-2,6-diaminoheptanedioate [cytoplasm] | several | - | G_OFL36392__46__1 or (G_OFL38423__46__1 and G_OFL41375__46__1 and G_OFL38968__46__1) | -
AGMt2pp: GlcNAc-anhMurNAc transport in via proton symport (periplasm) | H+ [periplasm] + N-Acetyl-D-glucosamine(anhydrous)N-Acetylmuramic acid [periplasm] → H+ [cytoplasm] + N-Acetyl-D-glucosamine(anhydrous)N-Acetylmuramic acid [cytoplasm] | several | - | G_OFL42119__46__1 | -
AGM4PCPpp: N-Acetyl-D-glucosamine(anhydrous)N-Acetylmuramyl-tetrapeptide L,D-carboxypeptidase (periplasmic) | H2O + N-Acetyl-D-glucosamine(anhydrous)N-Acetylmuramyl-tetrapeptide → N-Acetyl-D-glucosamine(anhydrous)N-Acetylmuramyl-tripeptide + D-Alanine | periplasm | - | G_OFL32687__46__1 | -
AGM3Pt2pp: GlcNAc-anhMurNAc tripeptide transport in via proton symport (periplasm) | H+ [periplasm] + N-Acetyl-D-glucosamine(anhydrous)N-Acetylmuramyl-tripeptide [periplasm] → H+ [cytoplasm] + N-Acetyl-D-glucosamine(anhydrous)N-Acetylmuramyl-tripeptide [cytoplasm] | several | - | G_OFL42119__46__1 | -
AGM3PApp: N-Acetyl-D-glucosamine(anhydrous)N-Acetylmuramyl-tripeptide amidase (periplasm) | H2O + N-Acetyl-D-glucosamine(anhydrous)N-Acetylmuramyl-tripeptide → L-alanine-D-glutamate-meso-2,6-diaminoheptanedioate + N-Acetyl-D-glucosamine(anhydrous)N-Acetylmuramic acid | periplasm | - | G_OFL45506__46__1 or G_OFL32651__46__1 or G_OFL37910__46__1 | -
MDDEP1pp: Murein D,D-endopeptidase (murein4px4p) (periplasm) | H2O + Two disacharide linked murein units, tetrapeptide corsslinked tetrapeptide (A2pm->D-ala) (middle of chain) → Two linked disacharide tetrapeptide murein units (uncrosslinked, middle of chain) | periplasm | - | G_OFL32687__46__1 or G_OFL41463__46__1 or G_OFL37112__46__1 or G_OFL39401__46__1 | -
MLTGY1pp: Murein lytic transglycosylase (murein4p4p) (periplasm) | Two linked disacharide tetrapeptide murein units (uncrosslinked, middle of chain) → 2 N-Acetyl-D-glucosamine(anhydrous)N-Acetylmuramyl-tetrapeptide | periplasm | - | G_OFL39510__46__1 or G_OFL36080__46__1 or G_OFL32377__46__1 or G_OFL41647__46__1 | -
MDDEP2pp: Murein D,D-endopeptidase (murein3px4p) (periplasm) | Two disacharide linked murein units, tripeptide crosslinked tetrapeptide (A2pm->D-ala) (middle of chain) + H2O → Two linked disacharide tetrapeptide and tripeptide murein units (uncrosslinked, middle of chain) | periplasm | - | G_OFL32687__46__1 or G_OFL41463__46__1 or G_OFL37112__46__1 or G_OFL39401__46__1 | -
MLTGY2pp: Murein lytic transglycosylase (murein4p3p) (periplasm) | Two linked disacharide tetrapeptide and tripeptide murein units (uncrosslinked, middle of chain) → N-Acetyl-D-glucosamine(anhydrous)N-Acetylmuramyl-tetrapeptide + N-Acetyl-D-glucosamine(anhydrous)N-Acetylmuramyl-tripeptide | periplasm | - | G_OFL39510__46__1 or G_OFL36080__46__1 or G_OFL32377__46__1 or G_OFL41647__46__1 | -
MLDEP1pp: Murein L,D-endopeptidase (murein3px3p) (periplasm) | H2O + Two disacharide linked murein units, tripeptide crosslinked tripeptide (A2pm->A2pm) (middle of chain) → Two linked disacharide tripeptide murein units (uncrosslinked, middle of chain) | periplasm | - | G_OFL41463__46__1 or G_OFL32687__46__1 | -
MLTGY3pp: Murein lytic transglycosylase (murein3p3p) (periplasm) | Two linked disacharide tripeptide murein units (uncrosslinked, middle of chain) → 2 N-Acetyl-D-glucosamine(anhydrous)N-Acetylmuramyl-tripeptide | periplasm | - | G_OFL39510__46__1 or G_OFL36080__46__1 or G_OFL32377__46__1 or G_OFL41647__46__1 | -

Genes: G_OFL36281__46__1, G_OFL36392__46__1, G_OFL38423__46__1, G_OFL41375__46__1, G_OFL38968__46__1, G_OFL42119__46__1, G_OFL45506__46__1, G_OFL32651__46__1, G_OFL37910__46__1, G_OFL32687__46__1, G_OFL39280__46__1, G_OFL39510__46__1, G_OFL36080__46__1, G_OFL32377__46__1, G_OFL41647__46__1, G_OFL41463__46__1, G_OFL37112__46__1, G_OFL40658__46__1, G_OFL39401__46__1, G_OFL39724__46__1, G_OFL42919__46__1, G_OFL39402__46__1, G_OFL40805__46__1